Energy Metabolism in Campylobacter curvus 525 92
Subsystem of EMBL GEMs Campylobacter curvus 525 92, a genome-scale metabolic model of Campylobacter curvus 525 92. It holds 3 reactions and 1 gene.
The model file names no subsystems; reactions are grouped by the subsystem or pathway that their identifiers have in BiGG, VMH, KEGG or MetaCyc, so a group may be only a fragment of its pathway.

reaction | equation | compartment | EC | gene rule | PMID
FERIRDe: Quinon:iron(III) oxidoreductase | 2 Fe3+ [extracellular space] + Ubiquinol [cytosol] -> 2 Fe2+ [extracellular space] + 2 H+ [extracellular space] + Ubiquinone [cytosol] | several | - | - | -
HYDFDN: Ferredoxin NADH linked hydrogenase | 3 H+ + NADH + Ferredoxin (reduced form 4:2) -> 2 H2 + NAD+ + Ferredoxin (oxidized form 4:2) | cytosol | - | - | -
SUCD3: Succinate dehydrogenase cytochrome b | FADH2 + Ubiquinone -> FAD + Ubiquinol | cytosol | - | WP_011991882.1 | -